iMA945 (opencobra/m_model_collection): Reactions with no subsystem
Organism: an organism or community that the file does not name
50 reactions.

1. aminopeptidase (ala-asp)
   h2o + LalaLasp => asp-L + ala-L  (cytoplasm)

2. Biomass
   0.2411 asn-L [cytoplasm] + 0.000223 mlthf [cytoplasm] + 0.02632 pe161 [cytoplasm] + 0.003158 cu2 [cytoplasm] + 0.05684 trp-L [cytoplasm] + 0.04148 pe160 [periplasm] + 0.000447 nadp [cytoplasm] + 0.1379 tyr-L [cytoplasm] + 0.04889 pe161 [periplasm] + 0.2411 asp-L [cytoplasm] + 0.000223 fad [cytoplasm] + 0.4232 val-L [cytoplasm] + 0.1441 utp [cytoplasm] + 0.02702 dctp [cytoplasm] + 0.01389 murein5px4p [periplasm] + 59.984 atp [cytoplasm] + 0.000576 coa [cytoplasm] + 0.2632 glu-L [cytoplasm] + 0.007106 fe2 [cytoplasm] + 0.02233 pe160 [cytoplasm] + 0.1776 k [cytoplasm] + 0.2632 gln-L [cytoplasm] + 0.007895 mg2 [cytoplasm] + 0.000223 pheme [cytoplasm] + 0.02617 dttp [cytoplasm] + 0.007106 fe3 [cytoplasm] + 0.1537 met-L [cytoplasm] + 0.2151 gtp [cytoplasm] + 0.2905 ile-L [cytoplasm] + 0.3432 lys-L [cytoplasm] + 0.02702 dgtp [cytoplasm] + 54.462 h2o [cytoplasm] + 0.003948 so4 [cytoplasm] + 0.000223 thmpp [cytoplasm] + 0.000223 ribflv [cytoplasm] + 0.003158 mobd [cytoplasm] + 0.5137 ala-L [cytoplasm] + 0.000223 sheme [cytoplasm] + 0.6126 gly [cytoplasm] + 0.004737 cl [cytoplasm] + 5.5e-05 udcpdp [cytoplasm] + 0.011843 nh4 [cytoplasm] + 0.4505 leu-L [cytoplasm] + 0.01945 kdo2lipid4 [extracellular] + 0.001831 nad [cytoplasm] + 0.2958 arg-L [cytoplasm] + 0.000223 amet [cytoplasm] + 0.003158 mn2 [cytoplasm] + 0.2211 pro-L [cytoplasm] + 0.09158 cys-L [cytoplasm] + 0.000223 thf [cytoplasm] + 0.000223 10fthf [cytoplasm] + 0.000223 2ohph [cytoplasm] + 0.003158 cobalt2 [cytoplasm] + 0.09474 his-L [cytoplasm] + 0.2537 thr-L [cytoplasm] + 0.1335 ctp [cytoplasm] + 0.003158 zn2 [cytoplasm] + 0.2158 ser-L [cytoplasm] + 0.004737 ca2 [cytoplasm] + 0.1759 phe-L [cytoplasm] + 0.000223 pydx5p [cytoplasm] + 0.02617 datp [cytoplasm] => 0.7739 ppi [cytoplasm] + 59.806 pi [cytoplasm] + 59.81 h [cytoplasm] + 59.81 adp [cytoplasm]

3. Valine-pyruvate aminotransferase
   3mob + ala-L => pyr + val-L  (cytoplasm)

4. 3-mercaptopyruvate sulfurtransferase
   mercppyr + cyan <=> pyr + tcynt + h  (cytoplasm)

5. aspartate racemase
   asp-D <=> asp-L  (cytoplasm)

6. aminopeptidase (ala-glu)
   h2o + LalaLglu => glu-L + ala-L  (cytoplasm)

7. aminopeptidase (ala-gly)
   h2o + Lalagly => ala-L + gly  (cytoplasm)

8. aminopeptidase (ala-his)
   h2o + LalaLhis => his-L + ala-L  (cytoplasm)

9. aminopeptidase (ala-leu)
   h2o + LalaLleu => leu-L + ala-L  (cytoplasm)

10. aminopeptidase (ala-gln)
   h2o + LalaLgln => gln-L + ala-L  (cytoplasm)

11. adenosylcobyric acid synthase
   4 h2o + 4 atp + 4 gln-L + adcobdam => 4 glu-L + 4 pi + adcobhex + 4 h + 4 adp  (cytoplasm)

12. adenosylcobinamide-phosphate synthase
   1ap2olp + atp + adcobhex => h + adcobap + adp + pi  (cytoplasm)

13. Cobyrinic acid A,C-diamide synthase
   cobrnt + 2 h2o + 2 atp + 2 gln-L => 2 glu-L + 2 pi + co2dam + 2 h + 2 adp  (cytoplasm)

14. cob(II)yrinic acid a,c-diamide reductase
   2 co2dam + nadh => h + nad + 2 co1dam  (cytoplasm)

15. aminopeptidase (ala-thr)
   h2o + LalaLthr => thr-L + ala-L  (cytoplasm)

16. aminopeptidase (gly-glu)
   h2o + glyLglu => glu-L + gly  (cytoplasm)

17. aminopeptidase (gly-met)
   h2o + glyLmet => met-L + gly  (cytoplasm)

18. aminopeptidase (gly-asn)
   h2o + glyLasn => asn-L + gly  (cytoplasm)

19. aminopeptidase (gly-gln)
   h2o + glyLgln => gln-L + gly  (cytoplasm)

20. aminopeptidase (met-ala)
   LmetLala + h2o => met-L + ala-L  (cytoplasm)

21. beta-glucosidase (cellobiose)
   cellb + h2o => 2 glc-D  (extracellular)

22. DsbC:glutathione thiotransferase
   2 gthrd + dsbcox => gthox + dsbcrd  (periplasm)

23. DsbD reductase
   dsbdox + trdrd => trdox + dsbdrd  (cytoplasm)

24. DsbG:glutathione thiotransferase
   dsbgox + 2 gthrd => gthox + dsbgrd  (periplasm)

25. flavodoxin reductase (NADPH), EC 1.19.1.1, 1.19.1.
   nadph + h + fldox => fldrd + nadp  (cytoplasm)

26. glutaredoxin reductase, EC 1.8.4.2
   2 gthrd + grxox => grxrd + gthox  (cytoplasm)

27. 3-ketoacyl-CoA thiolase
   3ohcoa + coa => accoa + btcoa  (cytoplasm)

28. 3-ketoacyl-CoA thiolase
   3oocoa + coa => hxcoa + accoa  (cytoplasm)

29. 3-ketoacyl-CoA thiolase
   3odcoa + coa => accoa + occoa  (cytoplasm)

30. 3-ketoacyl-CoA thiolase
   3oddcoa + coa => accoa + dcacoa  (cytoplasm)

31. 3-ketoacyl-CoA thiolase
   3otdcoa + coa => accoa + ddcacoa  (cytoplasm)

32. 3-ketoacyl-CoA thiolase
   3ohdcoa + coa => tdcoa + accoa  (cytoplasm)

33. 3-ketoacyl-CoA thiolase
   3oodcoa + coa => accoa + pmtcoa  (cytoplasm)

34. L-Lactate dehydrogenase (ubiquinone)
   lac-L + q8 => pyr + q8h2  (cytoplasm)

35. L-Lactate dehydrogenase (menaquinone)
   mqn8 + lac-L => mql8 + pyr  (cytoplasm)

36. Octadecenoyl-coa cis-trans isomerization
   odecoa => od2coa  (cytoplasm)

37. Sirohydrochlorin cobaltochelatase
   shcl + cobalt2 => 2 h + copre2  (cytoplasm)

38. Cobalt-factor II C(20)-methyltransferase
   copre2 + amet => h + copre3 + ahcys  (cytoplasm)

39. Precorrin-3B C(17)-methyltransferase
   h + copre3 + amet => ahcys + copre4  (cytoplasm)

40. Precorrin-4 C(11)-methyltransferase
   copre4 + amet => h + ahcys + copre5  (cytoplasm)

41. Cobalt-precorrin5A hydrolase
   h2o + copre5 => h + copre5b + acald  (cytoplasm)

42. cobalt-precorrin-6A synthase
   copre5b + amet => copre6 + ahcys  (cytoplasm)

43. Precorrin-6A reductase
   copre6 + nadph + h => codhpre6 + nadp  (cytoplasm)

44. cobalt-precorrin-6Y C(5)-methyltransferase
   codhpre6 + amet => copre7 + h + ahcys  (cytoplasm)

45. cobalt-precorrin-6Y C(15)-methyltransferase [decarboxylating]
   copre7 + amet => co2 + copre8 + ahcys  (cytoplasm)

46. Cobalt-precorrin-8X methylmutase
   copre8 => cobrnt  (cytoplasm)

47. 2,4,6/3,5-Pentahydroxycyclohexanone dehydratase
   2ins => h2o + C06891  (cytoplasm)

48. 3D-(3,5/4)-Trihydroxycyclohexane-1,2-dione hydrolase
   h2o + C06891 => C16737  (cytoplasm)

49. superoxide dismutase, EC 1.15.1.1
   2 h + 2 o2s => o2 + h2o2  (periplasm)

50. tetradecenoyl-coa cis-trans isomerization
   tdecoa => td2coa  (cytoplasm)